One subsystem of EMBL GEMs Propionibacterium acidifaciens DSM 21887, a genome-scale metabolic model of Propionibacterium acidifaciens DSM 21887: 6 reactions and 5 genes.
The model file names no subsystems; reactions are grouped by the subsystem or pathway that their identifiers have in BiGG, VMH, KEGG or MetaCyc, so a group may be only a fragment of its pathway.

1. Fatty acid  CoA ligase  hexadecanoate, EC 6.2.1.3
   ATP + CoA + Hexadecanoate (n-C16:0) => AMP + Palmitoyl-CoA (n-C16:0CoA) + Diphosphate  (cytosol)
   Genes: EGX94_RS06590 [WP_021797005_1] or EGX94_RS11455 [WP_021798372_1] or WP_051245389.1 or WP_081660683.1 or WP_081660788.1

2. Fatty acid  CoA ligase  hexadecenoate
   ATP + CoA + Hexadecenoate (n-C16:1) => AMP + Hexadecenoyl-CoA (n-C16:1CoA) + Diphosphate  (cytosol)
   Genes: EGX94_RS06590 [WP_021797005_1] or WP_051245389.1 or WP_081660683.1 or WP_081660788.1

3. Fatty acid  CoA ligase  octadecanoate, EC 6.2.1.3
   ATP + CoA + Octadecanoate (n-C18:0) => AMP + Diphosphate + Stearoyl-CoA (n-C18:0CoA)  (cytosol)
   Genes: WP_081660683.1

4. Fatty acid  CoA ligase  octadecenoate
   ATP + CoA + Octadecenoate (n-C18:1) => AMP + Octadecenoyl-CoA (n-C18:1CoA) + Diphosphate  (cytosol)
   Genes: EGX94_RS06590 [WP_021797005_1] or WP_051245389.1 or WP_081660683.1 or WP_081660788.1

5. Fatty-acid--CoA ligase
   ATP + CoA + Arachidic acid => AMP + Diphosphate + Arachidyl coenzyme A  (cytosol)
   Genes: WP_081660683.1

6. Fatty-acid--CoA ligase (octanoate), EC 6.2.1.3
   ATP + CoA + Octanoate (n-C8:0) => AMP + Octanoyl-CoA (n-C8:0CoA) + Diphosphate  (cytosol)
   Genes: WP_081660683.1

Subsystem: Fatty acid activation